Model Exported from COBRA Toolbox (emilpaulitz/PCM): MetaCyc:alpha-linolenate metabolites biosynthesis
Organism: an organism or community that the file does not name
6 reactions and 3 genes.

- O2, oxygen [chloroplast] + [FA0101] FA 18:3(9Z,12Z,15Z) [chloroplastMembrane] => [FA0200] FA 18:3;O2 [(9Z,11E,15Z)-(13S)-Hydroperoxyoctadeca-9,11,15-trienoate] [chloroplastMembrane]. 13-lipoperoxidase (EC 1.13.11.12), encoded by ATAre_6_1G59650.
- O2, oxygen [chloroplast] + [FA0101] FA 18:3(9Z,12Z,15Z) [chloroplastMembrane] => [FA0200] FA 18:3;O2 [(9Z,11E,15Z)-(13S)-Hydroperoxyoctadeca-9,11,15-trienoate] [chloroplastMembrane]. 13-lipoperoxidase (EC 1.13.11.12), encoded by ATAre_6_1G64300.
- O2, oxygen [chloroplast] + [FA0101] FA 18:3(9Z,12Z,15Z) [chloroplastMembrane] => [FA0200] FA 18:3;O2 [(9Z,11E,15Z)-(13S)-Hydroperoxyoctadeca-9,11,15-trienoate] [chloroplastMembrane]. 13-lipoperoxidase (EC 1.13.11.12), encoded by ATAre_6_3G40930.
- O2, oxygen + (9Z,12Z,15Z)-Octadecatrienoic acid => 9(S)-HPOT in the chloroplast. rxn07654, encoded by ATAre_6_1G59650. Imported from aragem model, gpr from Uniprot
- O2, oxygen + (9Z,12Z,15Z)-Octadecatrienoic acid => 9(S)-HPOT in the chloroplast. rxn07654, encoded by ATAre_6_1G64300. Imported from aragem model, gpr from Uniprot
- O2, oxygen + (9Z,12Z,15Z)-Octadecatrienoic acid => 9(S)-HPOT in the chloroplast. rxn07654, encoded by ATAre_6_3G40930. Imported from aragem model, gpr from Uniprot

Genes: ATAre_6_1G59650, ATAre_6_1G64300, ATAre_6_3G40930